Taurine and hypotaurine metabolism in Taylorella equigenitalis (strain MCE9)
Subsystem of Path2Models BMID000000142020, a genome-scale metabolic model of Taylorella equigenitalis (strain MCE9). It holds 1 reaction and 1 gene.
The model assigns no subsystems; reactions are grouped by the KEGG pathway of their KEGG reaction, so a group may be only a fragment of its pathway. Arrows are two-way because the pipeline did not curate directions.

reaction | equation | compartment | EC | gene rule | PMID
L-glutamate:NAD+ oxidoreductase (deaminating) | H2O + NAD(+) + L-glutamate ⇌ H(+) + NADH(2-) + NH4(+) + 2-oxoglutarate | intracellular | 1.4.1.2, 1.4.1.3, 1.4.1.4 | TEQUI_0187 | -